Carbon fixation in photosynthetic organisms - Mesomycoplasma hyopneumoniae 7448
KEGG pathway mhp00710
Organism: Mesomycoplasma hyopneumoniae 7448 (Prokaryotes > Bacteria > Mycoplasmatota > Mesomycoplasma)
The steps and any description are KEGG's general ones. This genome's genes are matched to them by orthology.
Only part of this genome's gene assignments is listed here.
Class: Metabolism > Energy metabolism

Reductive pentose phosphate cycle (Calvin cycle) (module M00165, partly present):
(1) CO2 + D-Ribulose 1,5-bisphosphate => 3-Phospho-D-glycerate. Reaction R00024.
(2) 3-Phospho-D-glycerate => 3-Phospho-D-glyceroyl phosphate. ATP + 3-Phospho-D-glycerate <=> ADP + 3-Phospho-D-glyceroyl phosphate (R01512, EC 2.7.2.3). Catalysed by phosphoglycerate kinase: pgk (MHP7448_0490).
(3) 3-Phospho-D-glyceroyl phosphate => D-Glyceraldehyde 3-phosphate. D-Glyceraldehyde 3-phosphate + Orthophosphate + NAD+ <=> 3-Phospho-D-glyceroyl phosphate + NADH + H+ (R01061, EC 1.2.1.12). Catalysed by glyceraldehyde 3-phosphate dehydrogenase (phosphorylating): gap (MHP7448_0035).
(4) D-Glyceraldehyde 3-phosphate <=> Glycerone phosphate (R01015, EC 5.3.1.1). Catalysed by triosephosphate isomerase (TIM): tpiA (MHP7448_0102).
(5) D-Glyceraldehyde 3-phosphate + Glycerone phosphate => D-Fructose 1,6-bisphosphate. D-Fructose 1,6-bisphosphate <=> Glycerone phosphate + D-Glyceraldehyde 3-phosphate (R01068, EC 4.1.2.13). Catalysed by fructose-bisphosphate aldolase, class II: fba (MHP7448_0014), fba-1 (MHP7448_0573).
(6) D-Fructose 1,6-bisphosphate => D-Fructose 6-phosphate. Reaction R00762.
(7) D-Fructose 6-phosphate + D-Glyceraldehyde 3-phosphate <=> D-Erythrose 4-phosphate + D-Xylulose 5-phosphate (R01067, EC 2.2.1.1). Catalysed by transketolase: tkt (MHP7448_0428).
(8) D-Erythrose 4-phosphate + Glycerone phosphate => Sedoheptulose 1,7-bisphosphate. Sedoheptulose 1,7-bisphosphate <=> Glycerone phosphate + D-Erythrose 4-phosphate (R01829, EC 4.1.2.13). Catalysed by fructose-bisphosphate aldolase, class II: fba, fba-1.
(9) From the product of step 7: D-Erythrose 4-phosphate + D-Fructose 6-phosphate => Sedoheptulose 7-phosphate + D-Glyceraldehyde 3-phosphate. Reaction R08575.
(10) From the product of step 8: Sedoheptulose 1,7-bisphosphate => Sedoheptulose 7-phosphate. Reaction R01845.
(11) Sedoheptulose 7-phosphate + D-Glyceraldehyde 3-phosphate <=> D-Ribose 5-phosphate + D-Xylulose 5-phosphate (R01641, EC 2.2.1.1). Catalysed by transketolase: tkt.
(12) D-Ribose 5-phosphate <=> D-Ribulose 5-phosphate (R01056, EC 5.3.1.6). Catalysed by ribose 5-phosphate isomerase B: rpiB (MHP7448_0577).
(13) From the product of step 11: D-Xylulose 5-phosphate => D-Ribulose 5-phosphate. Reaction R01529.
(14) D-Ribulose 5-phosphate => D-Ribulose 1,5-bisphosphate. Reaction R01523.
